SRR9220757.asm1 (Gibbons-Lab/2021_microbiome_course_data): Carbohydrates and related molecules
Organism: an organism or community that the file does not name
13 reactions and 11 genes.
The model file names no subsystems; reactions are grouped by the subsystem or pathway that their identifiers have in BiGG, VMH, KEGG or MetaCyc, so a group may be only a fragment of its pathway.

reaction | equation | compartment | EC | gene rule | PMID
Aldehyde dehydrogenase  propanal  NAD | H2O + NAD+ + Propanal -> 2 H+ + NADH + Propionate (n-C3:0) | cytosol | - | k141_39_96 | -
Aldehyde dehydrogenase  aminoacetaldehyde  NAD | Aminoacetaldehyde C2H5NO + H2O + NAD+ -> Glycine + 2 H+ + NADH | cytosol | - | k141_39_96 | -
Arabinose reductase | L-Arabinose + H+ + NADPH <-> L Arabinitol + NADP+ | cytosol | 1.1.1.2, 1.1.1.21 | k141_55_47 | -
Beta glucosidase  cellobiose | Cellobiose + H2O -> 2 D-Glucose | extracellular space | 3.2.1.21, 3.2.1.74 | k141_36_81 or k141_52_186 | -
Beta glucosidase  methyl alpha D glucoside | H2O + Alpha Methyl D glucoside -> D-Glucose + Methanol | extracellular space | 3.2.1.21 | k141_52_186 | -
Beta glucosidase | H2O + Beta Methylglucoside -> D-Glucose + Methanol | extracellular space | 3.2.1.21 | k141_52_186 | -
FORAMD | Formamide + H2O -> Formate + Ammonium | cytosol | 3.5.1.49 | k141_58_315 | -
Glyoxalate carboligase | 2 Glyoxylate + H+ -> 2 Hydroxy 3 oxopropanoate + CO2 | cytosol | 4.1.1.47 | k141_28_161 | -
2 hydroxy 3 oxopropionate reductase  NAD | (R)-Glycerate + NAD+ <-> 2 Hydroxy 3 oxopropanoate + H+ + NADH | cytosol | 1.1.1.60 | k141_34_149 | -
Gluconokinase | ATP + D Gluconate <-> 6-Phospho-D-gluconate + ADP + H+ | cytosol | 2.7.1.12 | k141_10_27 | -
Maltodextrin glucosidase  dextrin | Dextrin + 2 H2O -> 2 D-Glucose | cytosol | - | k141_39_68 | -
B phosphoglucomutase | Beta D glucose 6 phosphate <-> Beta D Glucose 1 phosphate | cytosol | 5.4.2.6 | k141_1_43 | -
Salicin 6 phosphate glucohydrolase | H2O + Salicin 6-phosphate -> 2 Hydroxymethyl phenol + D-Glucose 6-phosphate | cytosol | 3.2.1.86 | k141_52_186 or k141_52_187 or (k141_52_186 and k141_52_187) | -

Genes: k141_39_96, k141_55_47, k141_36_81, k141_52_186, k141_58_315, k141_28_161, k141_10_27, k141_34_149, k141_39_68, k141_1_43, k141_52_187